Cardiolipin Biosynthesis CL(15:0/a-15:0/a-21:0/25:0) (SMP0300515)

Organism: Mus musculus
Category: Metabolite Pathway / Metabolic

Description
Cardiolipin (CL) is an important component of the inner mitochondrial membrane where it constitutes about 20% of the total lipid composition. It is essential for the optimal function of numerous enzymes that are involved in mitochondrial energy metabolism (Wikipedia). Cardiolipin biosynthesis occurs mainly in the mitochondria, but there also exists an alternative synthesis route for CDP-diacylglycerol that takes place in the endoplasmic reticulum. This second route may supplement this pathway. All membrane-localized enzymes are coloured dark green in the image. First, dihydroxyacetone phosphate (or glycerone phosphate) from glycolysis is used by the cytosolic enzyme glycerol-3-phosphate dehydrogenase [NAD(+)] to synthesize sn-glycerol 3-phosphate. Second, the mitochondrial outer membrane enzyme glycerol-3-phosphate acyltransferase esterifies an acyl-group to the sn-1 position of sn-glycerol 3-phosphate to form 1-acyl-sn-glycerol 3-phosphate (lysophosphatidic acid or LPA). Third, the enzyme 1-acyl-sn-glycerol-3-phosphate acyltransferase converts LPA into phosphatidic acid (PA or 1,2-diacyl-sn-glycerol 3-phosphate) by esterifying an acyl-group to the sn-2 position of the glycerol backbone. PA is then transferred to the inner mitochondrial membrane to continue cardiolipin synthesis. Fourth, magnesium-dependent phosphatidate cytidylyltransferase catalyzes the conversion of PA into CDP-diacylglycerol. Fifth, CDP-diacylglycerol--glycerol-3-phosphate 3-phosphatidyltransferase synthesizes phosphatidylglycerophosphate (PGP). Sixth, phosphatidylglycerophosphatase and protein-tyrosine phosphatase dephosphorylates PGP to form phosphatidylglycerol (PG). Last, cardiolipin synthase catalyzes the synthesis of cardiolipin by transferring a phosphatidyl group from a second CDP-diacylglycerol to PG. It requires a divalent metal cation cofactor.

References
PMID 3027100, PMID 3755721, PMID 3015943, PMID 1721057, PMID 16682971, PMID 16141072